One subsystem of AGORA2 Escherichia coli 1 2264, a genome-scale metabolic model of Escherichia coli 1 2264, version 2.01: 44 reactions and 67 genes.

1. 1-Pyrroline-4-hydroxy-2-carboxylate aminohydrolase (decyclizing), EC 3.5.4.22
   1-Pyrroline-4-hydroxy-2-carboxylate + H2O + H+ ⇌ 2,5-Dioxopentanoate + Ammonium  (cytosol)
   Genes: EC12264_RS21550
   MetaNetX MNXR93752

2. 5-deoxyadenosine nuclosidase
   5-Deoxyadenosine + H2O → 5-deoxyribose + Adenine  (cytosol)

3. Trans-aconitate methyltransferase, EC 2.1.1.144
   trans-Aconitate + S-Adenosyl-L-methionine → E-3-carboxy-2-pentenedioate 6-methyl ester + S-Adenosyl-L-homocysteine  (cytosol)
   Genes: EC12264_RS12555 or WP_001286555.1
   MetaNetX MNXR441

4. S-Adenosyl-L-methionine:[myelin-basic-protein]-arginine N-omega methyltransferase
   S-Adenosyl-L-methionine + [Myeline basic protein] L-arginine ⇌ S-Adenosyl-L-homocysteine + H+ + [Myeline basic protein] N(omega)-methyl-L-arginine  (cytosol)
   Genes: WP_000096010.1

5. acetylornithine transaminase, EC 2.6.1.11
   N(2)-acetyl-L-ornithine + 2-Oxoglutarate ⇌ 2-acetamido-5-oxopentanoate + L-glutamate  (cytosol)
   Genes: 869675.4.3450_7.peg
   MetaNetX MNXR30610

6. glutamate 5-kinase, EC 2.7.2.11
   ATP + L-glutamate → ADP + L-Glutamate 5-phosphate  (cytosol)
   Genes: 869675.4.960.peg
   MetaNetX MNXR32778

7. Glutamate-5-semialdehyde dehydrogenase, reversible, EC 1.2.1.41
   L-Glutamate 5-phosphate + H+ + NADPH ⇌ L-Glutamate 5-semialdehyde + NADP+ + phosphate  (cytosol)
   Genes: 869675.4.959.peg
   MetaNetX MNXR2454

8. ornithine transacetylase, EC 2.3.1.35
   N(2)-acetyl-L-ornithine + L-glutamate ⇌ N-acetyl-L-glutamate(2-) + Ornithine  (cytosol)
   Genes: 869675.4.3449.peg
   MetaNetX MNXR32051

9. acetylglutamate kinase, EC 2.7.2.8
   N-acetyl-L-glutamate(2-) + ATP → N-acetyl-L-gamma-glutamyl phosphate(3-) + ADP  (cytosol)
   Genes: (WP_001295507.1 or EC12264_RS09160) or (EC12264_RS09160 or WP_001295507.1)
   MetaNetX MNXR382

10. L-Arginine:glycine amidinotransferase
   4-Aminobutanoate + L-arginine ⇌ 4-Guanidinobutanoate + Ornithine  (cytosol)
   Genes: EC12264_RS17790 or WP_000130189.1 or EC12264_RS09220 or EC12264_RS00610 or EC12264_RS23420

11. 4-Guanidinobutanoate amidinohydrolase
   4-Guanidinobutanoate + H2O ⇌ 4-Aminobutanoate + Urea  (cytosol)
   Genes: WP_001299008.1 or EC12264_RS21205

12. Adenosylmethionine Decarboxylase, EC 4.1.1.50
   S-Adenosyl-L-methionine + H+ → S-Adenosylmethioninamine + CO2  (cytosol)
   Genes: EC12264_RS01130
   Rhea 15984; KEGG R00178; MetaNetX MNXR95455

13. allophanate hydrolase, EC 3.5.1.54
   Allophanate + H2O + 3 H+ → 2 CO2 + 2 Ammonium  (cytosol)
   Genes: EC12264_RS22855 and EC12264_RS22850
   MetaNetX MNXR81667

14. amidase, EC 3.5.1.4
   4-Guanidinobutanamide + H2O → 4-Guanidinobutanoate + Ammonium  (cytosol)
   Genes: EC12264_RS20635
   MetaNetX MNXR81677

15. amidase, EC 3.5.1.4
   H2O + 2-Phenylacetamide → Ammonium + phenylacetate  (cytosol)
   Genes: EC12264_RS20635
   MetaNetX MNXR81678

16. amidase, EC 3.5.1.4
   Acetamide + H2O → Acetate + Ammonium  (cytosol)
   Genes: EC12264_RS20635
   MetaNetX MNXR81680

17. amidase, EC 3.5.1.4
   Acrylamide + H2O → acrylate + Ammonium  (cytosol)
   Genes: EC12264_RS20635
   MetaNetX MNXR81681

18. arginine decarboxylase, EC 4.1.1.19
   L-arginine + H+ → agmatinium(2+) + CO2  (cytosol)
   Genes: EC12264_RS08375 or EC12264_RS04650 or (WP_000978647.1 or WP_001295380.1)
   MetaNetX MNXR778

19. agmatinase, EC 3.5.3.11
   agmatinium(2+) + H2O → Putrescine + Urea  (cytosol)
   Genes: EC12264_RS04640 or WP_000105566.1
   MetaNetX MNXR558

20. Spermidine:putrescine 4-aminobutyltransferase
   Putrescine + Spermidine ⇌ trimethylenediaminium + Homospermidine  (cytosol)
   Genes: WP_001352864.1 or EC12264_RS09260

21. Putrescine:putrescine 4-aminobutyltransferase (ammonia-forming)
   2 Putrescine ⇌ Homospermidine + Ammonium  (cytosol)
   Genes: EC12264_RS09260 or WP_001352864.1

22. Putrescine Transaminase, EC 2.6.1.29
   2-Oxoglutarate + Putrescine → 4-Aminobutanal + L-glutamate  (cytosol)
   Genes: EC12264_RS14315 or WP_001297164.1
   MetaNetX MNXR32288

23. Arginine racemase
   L-arginine ⇌ D-arginine  (cytosol)
   Genes: EC12264_RS09765 or EC12264_RS18510

24. Arginine succinyltransferase, EC 2.3.1.109
   L-arginine + Succinyl-CoA → CoA + H+ + N2-Succinyl-L-arginine  (cytosol)
   Genes: WP_000989414.1 or EC12264_RS10990
   MetaNetX MNXR879

25. Succinylarginine dihydrolase, EC 2.6.1.69
   2 H2O + 2 H+ + N2-Succinyl-L-arginine → CO2 + 2 Ammonium + N2-Succinyl-L-ornithine  (cytosol)
   Genes: EC12264_RS11000 or WP_000995003.1
   MetaNetX MNXR84149

26. Succinylornithine transaminase, EC 2.6.1.81
   2-Oxoglutarate + N2-Succinyl-L-ornithine → L-glutamate + N2-Succinyl-L-glutamate 5-semialdehyde  (cytosol)
   Genes: EC12264_RS10985
   MetaNetX MNXR32423

27. Succinylglutamic semialdehyde dehydrogenase, EC 1.2.1.71
   H2O + NAD+ + N2-Succinyl-L-glutamate 5-semialdehyde → 2 H+ + NADH + N2-Succinyl-L-glutamate  (cytosol)
   Genes: EC12264_RS10995
   MetaNetX MNXR4831

28. Succinylglutamate desuccinylase, EC 3.5.1.96
   H2O + N2-Succinyl-L-glutamate → L-glutamate + Succinate  (cytosol)
   Genes: (EC12264_RS11005 or WP_000368492.1) or (WP_000368492.1 or EC12264_RS11005)
   MetaNetX MNXR32394

29. Carbamate kinase
   ATP + CO2 + Ammonium → ADP + Carbamoyl phosphate + 2 H+  (cytosol)
   Genes: EC12264_RS22065 or EC12264_RS21125 or WP_000037998.1 or WP_000661649.1 or WP_000855388.1

30. N-acetylornithine carbamoyltransferase, EC 2.1.3.9
   N(2)-acetyl-L-ornithine + Carbamoyl phosphate → N-Acetyl-L-citrulline + phosphate  (cytosol)
   Genes: EC12264_RS17785 or EC12264_RS04595 or WP_000098614.1 or WP_000087298.1
   MetaNetX MNXR8742

31. Creatinine iminohydrolase
   creatinine + H2O + H+ ⇌ N-Methylhydantoin + Ammonium  (cytosol)
   Genes: WP_001176295.1 or EC12264_RS02490

32. L-Erythro-4-Hydroxyglutamate:2-Oxoglutarate Aminotransferase, EC 2.6.1.1
   2-Oxoglutarate + erythro-4-hydroxy-L-glutamate(1-) → 4-hydroxy-2-oxoglutarate(2-) + L-glutamate  (cytosol)
   Genes: WP_000462687.1 or EC12264_RS23935
   MetaNetX MNXR33771

33. 2-dehydro-3-deoxy-phosphogluconate aldolase, EC 4.1.2.14
   4-hydroxy-2-oxoglutarate(2-) ⇌ glyoxylate + Pyruvate  (cytosol)
   Genes: (EC12264_RS06515 and (EC12264_RS04605 or EC12264_RS06515)) or (EC12264_RS04605 or EC12264_RS06515)
   MetaNetX MNXR1487

34. gamma-glutamyl-gamma aminobutyric acid dehydrogenase, EC 1.2.1.-
   gamma-glutamyl-gamma-butyraldehyde + H2O + NADP+ ⇌ gamma-glutamyl-gamma aminobutyric acid + 2 H+ + NADPH  (cytosol)
   Genes: EC12264_RS02370 or (EC12264_RS16000 or WP_001289162.1 or WP_000799956.1)
   MetaNetX MNXR2598

35. Gamma-glutamyl-gamma aminobutyric acid dehydrogenase, NAD, EC 1.2.1.-
   gamma-glutamyl-gamma-butyraldehyde + H2O + NAD+ ⇌ gamma-glutamyl-gamma aminobutyric acid + 2 H+ + NADH  (cytosol)
   Genes: EC12264_RS02370 or (EC12264_RS16000 or WP_001289162.1 or WP_000799956.1)
   MetaNetX MNXR85589

36. methylthioadenosine nucleosidase, EC 3.2.2.16
   5-Methylthioadenosine + H2O → 5-Methylthio-D-ribose + Adenine  (cytosol)
   Genes: EC12264_RS01320 and EC12264_RS01320
   MetaNetX MNXR3638

37. L-ProlineNADP+ 5-oxidoreductase, EC 1.5.1.2
   NADP+ + L-proline ⇌ 1-Pyrroline-5-carboxylate + 2 H+ + NADPH  (cytosol)
   Genes: WP_001295331.1 or EC12264_RS21420
   MetaNetX MNXR7299

38. L-ProlineNAD+ 5-Oxidoreductase, EC 1.5.1.2, 1.5.99.8
   NAD+ + L-proline → 1-Pyrroline-5-carboxylate + 2 H+ + NADH  (cytosol)
   Genes: EC12264_RS21420 or WP_001295331.1
   Rhea 14108; KEGG R01248; MetaNetX MNXR102303

39. Proline Dehydrogenase, EC 1.5.-.-, 1.5.99.8
   FAD + L-proline → 1-Pyrroline-5-carboxylate + FADH2 + H+  (cytosol)
   Genes: EC12264_RS05280
   KEGG R10507; MetaNetX MNXR103187

40. Proline dehydrogenase (trans-4-Hydroxy-L-proline), EC 1.5.99.8
   trans-4-hydroxy-L-proline + FAD ⇌ L-1-Pyrroline-3-hydroxy-5-carboxylate + FADH2 + H+  (cytosol)
   Genes: EC12264_RS05280
   MetaNetX MNXR85051

41. Glutathionylspermidine amidase, EC 3.5.1.78
   Glutathionylspermidine + H2O → Reduced glutathione + Spermidine  (cytosol)
   Genes: EC12264_RS13930
   MetaNetX MNXR2822

42. Glutathionylspermidine synthetase, EC 6.3.1.8
   ATP + Reduced glutathione + Spermidine → ADP + Glutathionylspermidine + H+ + phosphate  (cytosol)
   Genes: EC12264_RS13930
   MetaNetX MNXR2823

43. Spermidine acetyltransferase, EC 2.3.1.57
   Acetyl-CoA + Spermidine → N(1)-acetylspermidinium(2+) + CoA + H+  (cytosol)
   Genes: EC12264_RS12115 or WP_001138581.1
   MetaNetX MNXR104491

44. Spermidine acetyltransferase (N8), EC 2.3.1.57, 2.6.1.29
   Acetyl-CoA + Spermidine → CoA + H+ + N(8)-acetylspermidinium(2+)  (cytosol)
   Genes: WP_001138581.1 or EC12264_RS12115
   MetaNetX MNXR104492

Subsystem: Arginine and proline metabolism